Allomuricauda_algicola (AuReMe/HoloInteract): ethylene biosynthesis III (microbes)
Organism: Flagellimonas algicola
6 reactions and 2 genes.

reaction | equation | compartment | EC | gene rule | PMID
methionine aminotransferase | L-methionine + a 2-oxo carboxylate <=> 4-(methylsulfanyl)-2-oxobutanoate + a proteinogenic amino acid | cytosol | - | FGG15_RS12395 | -
RXN-12539 | 4-(methylsulfanyl)-2-oxobutanoate + hydroxyl radical => ethene + methanethiol + 2 CO2 | cytosol | - | - | -
RXN-14960 | a siderophore-bound Fe(II) + H+ => a siderophore + Fe2+ | cytosol | - | - | -
Fenton reaction | hydrogen peroxide + Fe2+ => hydroxyl radical + OH- + Fe3+ | cytosol | - | - | -
RXN-12541 | 2 dioxygen + 2 Fe2+ => 2 superoxide + 2 Fe3+ | cytosol | - | - | -
superoxide dismutase | 2 superoxide + 2 H+ => hydrogen peroxide + dioxygen | cytosol | - | FGG15_RS13665 | -